AGORA2 Klebsiella pneumoniae subsp pneumoniae KPNIH4: Citric acid cycle
Organism: Klebsiella pneumoniae subsp pneumoniae KPNIH4
26 reactions and 44 genes.
Reactions are grouped by the subsystem they have in other AGORA2 strains.

1. aconitase (half-reaction A, Citrate hydro-lyase), EC 4.2.1.3
   Citrate <-> cis-Aconitate + H2O  (cytoplasm)
   Genes: KPNIH4_RS01820 or (KPNIH4_RS11000 and unknown gene)

2. aconitase (half-reaction B, Isocitrate hydro-lyase), EC 4.2.1.3
   cis-Aconitate + H2O <-> Isocitrate  (cytoplasm)
   Genes: KPNIH4_RS01820 or (unknown gene and KPNIH4_RS11000)

3. isocitrate dehydrogenase NAD irreversible
   Isocitrate + NAD+ -> 2-Oxoglutarate + CO2 + NADH  (cytoplasm)

4. 2-oxoglutarate dehydrogenase, EC 1.2.4.2
   2-Oxoglutarate + H+ + Thiamine diphosphate -> 3-Carboxy-1-hydroxypropyl-ThPP + CO2  (cytoplasm)
   Genes: 1087443.3.1435_12.peg or 1087443.3.1436_11.peg

5. 3-Carboxy-1-hydroxypropyl-ThPP:lipoamide, EC 1.2.4.2
   3-Carboxy-1-hydroxypropyl-ThPP + lipoamide <-> S-Succinyldihydrolipoamide + Thiamine diphosphate  (cytoplasm)
   Genes: 1087443.3.1435_12.peg or 1087443.3.1436_11.peg

6. Isocitrate Dehydrogenase (NADP), EC 1.1.1.42
   Isocitrate + NADP+ -> 2-Oxoglutarate + CO2 + NADPH  (cytoplasm)
   Genes: 1087443.3.2832_7.peg

7. Isocitrate lyase, EC 4.1.3.1
   Isocitrate -> glyoxylate + Succinate  (cytoplasm)
   Genes: 1087443.3.2661_41.peg

8. succinate dehydrogenase
   FAD + Succinate -> FADH2 + Fumarate  (cytoplasm)

9. fumarate reductase, EC 1.3.99.1
   Fumarate + Menaquinol 8 -> Menaquinone 8 + Succinate  (cytoplasm)
   Genes: 1087443.3.1438_22.peg or 1087443.3.3824_22.peg or 1087443.3.3825_23.peg or 1087443.3.3826_24.peg or 1087443.3.3827_26.peg

10. Malate dehydrogenase (menaquinone 8 as acceptor), EC 1.1.5.4
   L-malate + Menaquinone 8 -> Menaquinol 8 + Oxaloacetate  (cytoplasm)
   Genes: 1087443.3.1193_40.peg or 1087443.3.125_40.peg

11. Malate Dehydrogenase, EC 1.1.1.299, 1.1.1.37
   L-malate + NAD+ <-> H+ + NADH + Oxaloacetate  (cytoplasm)
   Genes: 1087443.3.2970_38.peg

12. ITP oxaloacetate carboxy lyase adding ITP phosphoenolpyruvate forming, irreversible
   ITP(3-) + Oxaloacetate -> CO2 + IDP(3-) + Phosphoenolpyruvate  (cytoplasm)
   Genes: KPNIH4_RS07065 or WP_002922591.1

13. Oxaloacetate synthase, reversible, EC 2.3.3.1, 2.3.3.3, 4.1.3.7
   Citrate + CoA + H+ <-> Acetyl-CoA + H2O + Oxaloacetate  (cytoplasm)
   Genes: 1087443.3.1442.peg or 1087443.3.4935.peg

14. phosphoenolpyruvate carboxykinase, EC 4.1.1.49
   ATP + Oxaloacetate -> ADP + CO2 + Phosphoenolpyruvate  (cytoplasm)
   Genes: KPNIH4_RS04000 or KPNIH4_RS20880

15. succinate dehydrogenase (irreversible) (menaquinone8)
   Menaquinone 8 + Succinate -> Fumarate + Menaquinol 8  (cytoplasm)
   Genes: 1087443.3.1440_33.peg or 1087443.3.1441_29.peg

16. fumarate reductase, EC 1.3.99.1
   2-Demethylmenaquinol 8 + Fumarate -> 2-Demethylmenaquinone 8 + Succinate  (cytoplasm)
   Genes: 1087443.3.1438_22.peg or 1087443.3.3824_22.peg or 1087443.3.3825_23.peg or 1087443.3.3826_24.peg or 1087443.3.3827_26.peg

17. succinate dehydrogenase (irreversible), EC 1.3.5.2
   Ubiquinone-8 + Succinate -> Fumarate + Ubiquinol-8  (cytoplasm)
   Genes: 1087443.3.1440_33.peg or 1087443.3.1441_29.peg

18. fumarate reductase, EC 1.3.99.1
   Fumarate + Ubiquinol-8 -> Ubiquinone-8 + Succinate  (cytoplasm)

19. succinyl-CoA synthetase (ADP-forming), EC 6.2.1.5
   ATP + CoA + Succinate <-> ADP + phosphate + Succinyl-CoA  (cytoplasm)
   Genes: 1087443.3.1433_20.peg or 1087443.3.1434_21.peg

20. succinyl-CoA:enzyme N6-(dihydrolipoyl)lysine S-succinyltransferase, irreversible
   dihydrolipoamide + Succinyl-CoA -> S-Succinyldihydrolipoamide + CoA  (cytoplasm)
   Genes: 1087443.3.1435_12.peg or 1087443.3.1436_11.peg

21. Fumarase, EC 4.2.1.2
   Fumarate + H2O <-> L-malate  (cytoplasm)
   Genes: 1087443.3.1152_34.peg or 1087443.3.1153_36.peg or 1087443.3.1185_35.peg

22. (S)-Malate:FAD oxidoreductase, irreversible
   FAD + L-malate -> FADH2 + Oxaloacetate  (cytoplasm)
   Genes: WP_004152242.1 or KPNIH4_RS27005 or KPNIH4_RS21760 or WP_002912994.1

23. Malate dehydrogenase (ubiquinone 8 as acceptor), EC 1.1.5.4
   L-malate + Ubiquinone-8 -> Oxaloacetate + Ubiquinol-8  (cytoplasm)
   Genes: 1087443.3.1193_40.peg or 1087443.3.125_40.peg

24. malic enzyme (NAD), EC 1.1.1.38
   L-malate + NAD+ -> CO2 + NADH + Pyruvate  (cytoplasm)
   Genes: KPNIH4_RS15210 or WP_002906125.1

25. Citrate Lyase, EC 4.1.3.6
   Citrate -> Acetate + Oxaloacetate  (cytoplasm)
   Genes: KPNIH4_RS18440 or KPNIH4_RS18445 or KPNIH4_RS18435

26. succinate dehyrdogenase, EC 1.3.99.1
   FADH2 + Ubiquinone-8 <-> FAD + Ubiquinol-8  (cytoplasm)
   Genes: ((KPNIH4_RS08870 or KPNIH4_RS00455 or WP_002894951.1 or KPNIH4_RS20535) and (KPNIH4_RS20540 or KPNIH4_RS08865)) or KPNIH4_RS20525 or KPNIH4_RS20530